Vitamin B6 metabolism in Lacticaseibacillus rhamnosus
Subsystem of Lactobacillus rhamnosus strain 186_LRHA (Tjmoutinho/Lactobacillus), a genome-scale metabolic model of Lacticaseibacillus rhamnosus. It holds 6 reactions and 4 genes.
The model file names no subsystems; reactions are grouped by the subsystem or pathway that their identifiers have in BiGG, VMH, KEGG or MetaCyc, so a group may be only a fragment of its pathway.

1. D-erythrose 4-phosphate:NAD+ oxidoreductase (rxn01331_c), EC 1.2.1.72
   H2O + NAD + D-Erythrose4-phosphate → NADH + 2 H+ + 4-Phosphoerythronate  (cytosol)
   Genes: 47715__SBML_DOTeSBML_DOT__peg_._937

2. ATP:pyridoxal 5'-phosphotransferase (rxn00124_c), EC 2.7.1.35
   ATP + Pyridoxal ⇌ ADP + Pyridoxal phosphate + H+  (cytosol)
   Genes: 47715__SBML_DOTeSBML_DOT__peg_._683 or 47715__SBML_DOTeSBML_DOT__peg_._2704

3. O-Phospho-4-hydroxy-L-threonine phospho-lyase (adding water) (rxn03446_c), EC 4.2.3.1
   H2O + 4-(Phosphonooxy)-threonine → Phosphate + 4-Hydroxy-L-threonine  (cytosol)
   Genes: 47715__SBML_DOTeSBML_DOT__peg_._2705

4. ATP:pyridoxine 5'-phosphotransferase (rxn01396_c), EC 2.7.1.-, 2.7.1.35
   ATP + Pyridoxol ⇌ ADP + H+ + Pyridoxine phosphate  (cytosol)
   Genes: 47715__SBML_DOTeSBML_DOT__peg_._683 or 47715__SBML_DOTeSBML_DOT__peg_._2704

5. ATP:pyridoxal 5'-phosphotransferase (rxn01807_c), EC 2.7.1.35
   ATP + PM ⇌ ADP + H+ + Pyridoxamine phosphate  (cytosol)
   Genes: 47715__SBML_DOTeSBML_DOT__peg_._683 or 47715__SBML_DOTeSBML_DOT__peg_._2704

6. Pyridoxal 5-phosphate synthase (rxn05144_c)
   L-Glutamine + Glyceraldehyde3-phosphate + D-Ribulose5-phosphate → 3 H2O + Phosphate + Pyridoxal phosphate + L-Glutamate + H+  (cytosol)

Genes: 47715__SBML_DOTeSBML_DOT__peg_._937, 47715__SBML_DOTeSBML_DOT__peg_._683, 47715__SBML_DOTeSBML_DOT__peg_._2704, 47715__SBML_DOTeSBML_DOT__peg_._2705